# Butanoate metabolism - Listeria ivanovii subsp. ivanovii WSLC 3010
KEGG pathway lii00650
Organism: Listeria ivanovii subsp. ivanovii WSLC 3010 (Prokaryotes > Bacteria > Bacilli > Listeria)
Genes are placed on KEGG's reference pathway by orthology. The organism may not use every step.
Class: Metabolism > Carbohydrate metabolism

GABA (gamma-Aminobutyrate) shunt (module M00027, partly present)
1) L-Glutamate => 4-Aminobutanoate. L-Glutamate <=> 4-Aminobutanoate + CO2 (R00261, EC 4.1.1.15). Catalysed by glutamate decarboxylase: JL52_11935, JL52_12360.
2) 4-Aminobutanoate <=> Succinate semialdehyde. Reaction R01648 or R10178. No gene is listed for this step.
3) Succinate semialdehyde => Succinate. Succinate semialdehyde + NAD+ + H2O <=> Succinate + NADH + H+ (R00713, EC 1.2.1.16). Catalysed by succinate-semialdehyde dehydrogenase / glutarate-semialdehyde dehydrogenase: gabD (JL52_04590). Alternatively: Succinate semialdehyde + NADP+ + H2O <=> Succinate + NADPH + H+ (R00714, EC 1.2.1.16, 1.2.1.79). Catalysed by succinate-semialdehyde dehydrogenase / glutarate-semialdehyde dehydrogenase: gabD.

Further reactions
- Acetyl-CoA <=> Acetoacetyl-CoA. 2 Acetyl-CoA <=> CoA + Acetoacetyl-CoA (R00238, EC 2.3.1.9). Catalysed by acetyl-CoA C-acetyltransferase: JL52_07225.
- Acetoacetyl-CoA + Acetyl-CoA => (S)-3-Hydroxy-3-methylglutaryl-CoA. (S)-3-Hydroxy-3-methylglutaryl-CoA + CoA <=> Acetyl-CoA + H2O + Acetoacetyl-CoA (R01978, EC 2.3.3.10). Catalysed by hydroxymethylglutaryl-CoA synthase: JL52_07230.
- Pyruvate => Acetyl-CoA. Acetyl-CoA + Formate <=> CoA + Pyruvate (R00212, EC 2.3.1.54). Catalysed by formate C-acetyltransferase: JL52_07140, JL52_10000.
- Pyruvate => (S)-2-Acetolactate. (S)-2-Acetolactate + CO2 <=> 2 Pyruvate (R00226, EC 2.2.1.6). Catalysed by acetolactate synthase I/II/III large subunit: JL52_10340, JL52_10450; acetolactate synthase I/III small subunit: JL52_10345.
- (S)-2-Acetolactate => (R)-Acetoin. (S)-2-Acetolactate <=> (R)-Acetoin + CO2 (R02948, EC 4.1.1.5). Catalysed by acetolactate decarboxylase: JL52_10380.
- Pyruvate => Acetyl-CoA. 2 Reduced ferredoxin + Acetyl-CoA + CO2 + 2 H+ <=> 2 Oxidized ferredoxin + Pyruvate + CoA (R01196, EC 1.2.7.1). Catalysed by pyruvate-ferredoxin/flavodoxin oxidoreductase: JL52_04130.
- Butanal => Butanoyl-CoA. Butanal + CoA + NAD+ <=> Butanoyl-CoA + NADH + H+ (R01172, EC 1.2.1.10). Catalysed by acetaldehyde dehydrogenase / alcohol dehydrogenase: JL52_08375.
- Butanoyl-CoA <=> Butanoylphosphate. Butanoyl-CoA + Orthophosphate <=> CoA + Butanoylphosphate (R01174, EC 2.3.1.19). Catalysed by phosphate butyryltransferase: JL52_06955.
- Butanoic acid <=> Butanoylphosphate. ATP + Butanoic acid <=> ADP + Butanoylphosphate (R01688, EC 2.7.2.7). Catalysed by butyrate kinase: JL52_06960.

Compounds on the reference map, across all species
Pyruvate; Acetyl-CoA; L-Glutamate; 2-Oxoglutarate; Succinate; Succinyl-CoA; Fumarate; Methanol; Butanoyl-CoA; Acetoacetate; Acetone; Succinate semialdehyde; Butanoic acid; Acetoacetyl-CoA; 4-Aminobutanoate; (S)-3-Hydroxy-3-methylglutaryl-CoA; (R)-Malate; Diacetyl; (R)-Acetoin; Crotonoyl-CoA; 4-Hydroxybutanoic acid; (R)-3-Hydroxybutanoate; (S)-3-Hydroxybutanoyl-CoA; Maleic acid; Butanal; (S)-Acetoin; Propan-2-ol; Vinylacetyl-CoA; Glutaconyl-1-CoA; Butanoylphosphate; 2-Hydroxyglutarate; (R,R)-Butane-2,3-diol; (S,S)-Butane-2,3-diol; 2-Hydroxyglutaryl-CoA; (R)-3-Hydroxybutanoyl-CoA; (R)-3-((R)-3-Hydroxybutanoyloxy)butanoate; (S)-2-Acetolactate; 1-Butanol; Poly-beta-hydroxybutyrate; 3-Butynoate; 3-Butyn-1-al; 3-Butyn-1-ol; 4-Hydroxybutyryl-CoA; Methyl acetate; meso-2,3-Butanediol; Propane; Butane

Related pathways
- Glycolysis / Gluconeogenesis; Citrate cycle (TCA cycle); Alanine, aspartate and glutamate metabolism; Arginine and proline metabolism; Pyruvate metabolism; Vitamin B6 metabolism
